A KEGG organism pathway
Organism: Pteropus vampyrus (Indian flying fox) (Eukaryotes > Animals > Mammals > Chiroptera)
Projected from a reference pathway through KEGG orthologs, so not all of it need apply to this organism.

Interactions and regulation (reference wiring, genes placed by orthology)
- Key: -> activation, -| inhibition, => induced expression, =| repressed expression, --- binding, -+- dissociation, ..> indirect effect, -/- lost interaction, ... state change.
- Angiotensin (1-7) -> MAS1
- Angiotensin II -> AGTR2; AGTR1
- Angiotensin A -> AGTR2; AGTR1
- Angiotensin IV -> 120612567 [LNPEP]
- Angiotensin III -> AGTR2; AGTR1

Genes
- 120612567: cystinyl aminopeptidase [K01257; EC 3.4.11.3]
- 120599965: angiotensin-converting enzyme isoform X1 [K01283; EC 3.4.15.1]
- 120600373: angiotensin-converting enzyme-like protein Ace3 [K01283; EC 3.4.15.1]
- 120590413: lysosomal Pro-X carboxypeptidase [K01285; EC 3.4.16.2]
- 120608593: cathepsin G [K01319; EC 3.4.21.20]
- CTSG (120608594): cathepsin G [K01319; EC 3.4.21.20]
- 120607825: prolyl oligopeptidase [K01322; EC 3.4.21.26]
- KLK1 (120584017): kallikrein-1 [K01325; EC 3.4.21.35]
- 120608539: chymase [K01329; EC 3.4.21.39]
- MME (120598567): neprilysin [K01389; EC 3.4.24.11]
- THOP1 (120583743): thimet oligopeptidase [K01392; EC 3.4.24.15]
- NLN (120608234): neurolysin [K01393; EC 3.4.24.16]
- AGTR1 (120593730): type-1 angiotensin II receptor [K04166]
- AGTR2 (120611547): angiotensin II receptor type 2 [K04167]
- MAS1 (120611451): proto-oncogene Mas [K04303]
- CPA3 (120593772): carboxypeptidase A3 [K08780; EC 3.4.17.1]
- ACE2 (120611083): angiotensin-converting enzyme 2 [K09708; EC 3.4.17.23]
- AGT (120592637): angiotensinogen [K09821]
- 120599370: LOW QUALITY PROTEIN: aminopeptidase N [K11140; EC 3.4.11.2]
- 120591112: glutamyl aminopeptidase [K11141; EC 3.4.11.7]
- CTSA (120603734): lysosomal protective protein isoform X1 [K13289; EC 3.4.16.5]
- ATP6AP2 (120622793): renin receptor [K19514]

This pathway is Renin-angiotensin system - Pteropus vampyrus (Indian flying fox).
KEGG pathway pgig04614
Class: Organismal Systems > Endocrine system
